One subsystem of SRR9275443.asm1 (Gibbons-Lab/2021_microbiome_course_data), a genome-scale metabolic model of an organism or community that the file does not name: 7 reactions and 6 genes.
The model file names no subsystems; reactions are grouped by the subsystem or pathway that their identifiers have in BiGG, VMH, KEGG or MetaCyc, so a group may be only a fragment of its pathway.

1. Fatty acid  CoA ligase  hexadecanoate, EC 6.2.1.3
   ATP + CoA + Hexadecanoate (n-C16:0) => AMP + Palmitoyl-CoA (n-C16:0CoA) + Diphosphate  (cytosol)
   Genes: k141_16_15 or k141_20_19 or k141_36_12 or k141_43_20 or k141_52_79

2. Fatty acid  CoA ligase  hexadecenoate
   ATP + CoA + Hexadecenoate (n-C16:1) => AMP + Hexadecenoyl-CoA (n-C16:1CoA) + Diphosphate  (cytosol)
   Genes: k141_16_15 or k141_20_19 or k141_36_12 or k141_43_20 or k141_52_79

3. Fatty acid  CoA ligase  octadecanoate, EC 6.2.1.3
   ATP + CoA + Octadecanoate (n-C18:0) => AMP + Diphosphate + Stearoyl-CoA (n-C18:0CoA)  (cytosol)
   Genes: k141_16_15 or k141_20_19 or k141_36_12 or k141_43_20 or k141_52_79

4. Fatty acid  CoA ligase  octadecenoate
   ATP + CoA + Octadecenoate (n-C18:1) => AMP + Octadecenoyl-CoA (n-C18:1CoA) + Diphosphate  (cytosol)
   Genes: k141_16_15 or k141_20_19 or k141_36_12 or k141_43_20 or k141_52_79 or k141_56_48

5. Fatty-acid--CoA ligase
   ATP + CoA + Vaccenic acid => AMP + Diphosphate + Vaccenyl coenzyme A  (cytosol)
   Genes: k141_16_15 or k141_43_20

6. Linoleic acid:CoA ligase (AMP-forming), EC 6.2.1.3
   ATP + CoA + Linoleic acid (all cis C18:2) n-6 => AMP + Linoleic coenzyme A + Diphosphate  (cytosol)
   Genes: k141_16_15 or k141_20_19 or k141_36_12 or k141_43_20 or k141_52_79

7. Fatty-acid--CoA ligase (octanoate), EC 6.2.1.3
   ATP + CoA + Octanoate (n-C8:0) => AMP + Octanoyl-CoA (n-C8:0CoA) + Diphosphate  (cytosol)
   Genes: k141_16_15 or k141_20_19 or k141_36_12 or k141_43_20 or k141_52_79

Genes: k141_16_15, k141_20_19, k141_36_12, k141_43_20, k141_52_79, k141_56_48

Subsystem: Fatty acid activation